Microcystis_aeruginosa_PCC_9443_net_KBase_model (jackmeersman/ComputationalBiologyResearch): Fatty acid biosynthesis
Organism: Microcystis aeruginosa PCC 9443
27 reactions and 37 genes.
The model file names no subsystems; reactions are grouped by the subsystem or pathway that their identifiers have in BiGG, VMH, KEGG or MetaCyc, so a group may be only a fragment of its pathway.

1. Dodecanoyl acyl carrier protein malonyl CoA C acyltransferasedecarboxylating oxoacyl and enoyl reducing (rxn05324_c0), EC 1.3.1.9, 2.3.1.86
   NADH + 2 H+ + (2E)-Dodecenoyl-[acp] → NAD + Dodecanoyl-ACP  (cytosol_0)
   Genes: kb|g.24952.CDS.4533

2. dodecanoyl acyl carrier protein malonyl acyl carrier protein C acyltransferase decarboxylating (rxn05345_c0), EC 2.3.1.179, 2.3.1.180, 2.3.1.41
   Dodecanoyl-ACP + Malonyl-acyl-carrierprotein- → CO2 + 3-oxotetradecanoyl-acp + ACP  (cytosol_0)
   Genes: ((kb|g.24952.CDS.5006) and (kb|g.24952.CDS.1870 or kb|g.24952.CDS.2208)) or ((kb|g.24952.CDS.1313))

3. 3R 3 Hydroxytetradecanoyl acyl carrier protein NADP oxidoreductase (rxn05342_c0), EC 1.1.1.100, 2.3.1.85, 2.3.1.86
   NADP + HMA ⇌ NADPH + 3-oxotetradecanoyl-acp  (cytosol_0)
   Genes: kb|g.24952.CDS.118 or kb|g.24952.CDS.610 or kb|g.24952.CDS.66 or kb|g.24952.CDS.3971 or kb|g.24952.CDS.3573

4. Acyl carrier protein acetyltransferase (rxn05458_c0)
   CoA + H+ + hexadecanoyl-acp ⇌ Palmitoyl-CoA + ACP  (cytosol_0)
   Genes: kb|g.24952.CDS.4188 or kb|g.24952.CDS.2355 or kb|g.24952.CDS.2731 or kb|g.24952.CDS.2830 or kb|g.24952.CDS.5070 or kb|g.24952.CDS.786 or kb|g.24952.CDS.2232

5. Malonyl CoA acyl carrier protein S malonyltransferase (rxn05465_c0), EC 2.3.1.39, 2.3.1.85, 2.3.1.86
   H+ + Malonyl-CoA + ACP ⇌ CoA + Malonyl-acyl-carrierprotein-  (cytosol_0)
   Genes: kb|g.24952.CDS.2232 or kb|g.24952.CDS.786 or kb|g.24952.CDS.5070 or kb|g.24952.CDS.2355 or kb|g.24952.CDS.2731 or kb|g.24952.CDS.2830 or kb|g.24952.CDS.4188

6. butyryl acyl carrier protein malonyl acyl carrier protein C acyltransferase decarboxylating (rxn05346_c0), EC 2.3.1.179, 2.3.1.180, 2.3.1.41
   Butyryl-ACP + Malonyl-acyl-carrierprotein- → CO2 + 3-Oxohexanoyl-[acp] + ACP  (cytosol_0)
   Genes: ((kb|g.24952.CDS.2208 or kb|g.24952.CDS.1870) and (kb|g.24952.CDS.5006)) or ((kb|g.24952.CDS.1313))

7. (3R)-3-Hydroxyhexanoyl-[acyl-carrier-protein]:NADP+ oxidoreductase (rxn05337_c0), EC 1.1.1.100, 2.3.1.85, 2.3.1.86
   NADP + D-3-Hydroxyhexanoyl-[acp] ⇌ NADPH + 3-Oxohexanoyl-[acp]  (cytosol_0)
   Genes: kb|g.24952.CDS.3573 or kb|g.24952.CDS.3971 or kb|g.24952.CDS.118 or kb|g.24952.CDS.66 or kb|g.24952.CDS.610

8. acetyl-CoA:[acyl-carrier-protein] S-acetyltransferase (rxn05349_c0), EC 2.3.1.179, 2.3.1.180, 2.3.1.38
   Acetyl-CoA + ACP ⇌ CoA + Acetyl-ACP  (cytosol_0)
   Genes: (kb|g.24952.CDS.5006) and (kb|g.24952.CDS.1870 or kb|g.24952.CDS.2208)

9. Acyl acyl carrier protein malonyl acyl carrier protein C acyltransferase decarboxylating (rxn05347_c0), EC 2.3.1.179, 2.3.1.180, 2.3.1.41
   Malonyl-acyl-carrierprotein- + Acetyl-ACP → CO2 + Acetoacetyl-ACP + ACP  (cytosol_0)
   Genes: ((kb|g.24952.CDS.5006) and (kb|g.24952.CDS.1870 or kb|g.24952.CDS.2208)) or ((kb|g.24952.CDS.1313))

10. (3R)-3-Hydroxybutanoyl-[acyl-carrier protein]:NADP+ oxidoreductase (rxn05339_c0), EC 1.1.1.100, 2.3.1.85, 2.3.1.86
   NADP + (R)-3-Hydroxybutanoyl-[acyl-carrier protein] ⇌ NADPH + Acetoacetyl-ACP  (cytosol_0)
   Genes: kb|g.24952.CDS.118 or kb|g.24952.CDS.66 or kb|g.24952.CDS.610 or kb|g.24952.CDS.3971 or kb|g.24952.CDS.3573

11. hexanoyl acyl carrier protein malonyl acyl carrier protein C acyltransferase decarboxylating (rxn05350_c0), EC 2.3.1.179, 2.3.1.180, 2.3.1.41
   H+ + Hexanoyl-ACP + Malonyl-acyl-carrierprotein- → CO2 + 3-oxooctanoyl-acp + ACP  (cytosol_0)
   Genes: ((kb|g.24952.CDS.2208 or kb|g.24952.CDS.1870) and (kb|g.24952.CDS.5006)) or ((kb|g.24952.CDS.1313))

12. (3R)-3-Hydroxyoctanoyl-[acyl-carrier-protein]:NADP+ oxidoreductase (rxn05341_c0), EC 1.1.1.100, 2.3.1.85, 2.3.1.86
   NADP + (R)-3-Hydroxyoctanoyl-[acyl-carrier protein] ⇌ NADPH + H+ + 3-oxooctanoyl-acp  (cytosol_0)
   Genes: kb|g.24952.CDS.3573 or kb|g.24952.CDS.610 or kb|g.24952.CDS.118 or kb|g.24952.CDS.66 or kb|g.24952.CDS.3971

13. Decanoyl acyl carrier protein malonyl acyl carrier protein C acyltransferase decarboxylating (rxn05348_c0), EC 2.3.1.179, 2.3.1.180, 2.3.1.41
   Decanoyl-ACP + Malonyl-acyl-carrierprotein- → CO2 + 3-oxododecanoyl-acp + ACP  (cytosol_0)
   Genes: ((kb|g.24952.CDS.5006) and (kb|g.24952.CDS.2208 or kb|g.24952.CDS.1870)) or ((kb|g.24952.CDS.1313))

14. (3R)-3-Hydroxydodecanoyl-[acyl-carrier-protein]:NADP+ oxidoreductase (rxn05340_c0), EC 1.1.1.100, 2.3.1.85, 2.3.1.86
   NADP + D-3-Hydroxydodecanoyl-[acp] ⇌ NADPH + 3-oxododecanoyl-acp  (cytosol_0)
   Genes: kb|g.24952.CDS.3971 or kb|g.24952.CDS.610 or kb|g.24952.CDS.118 or kb|g.24952.CDS.66 or kb|g.24952.CDS.3573

15. Tetradecanoyl acyl carrier protein malonyl acyl carrier protein C acyltransferase decarboxylating (rxn05344_c0), EC 2.3.1.179, 2.3.1.180, 2.3.1.41
   Myristoyl-ACP + Malonyl-acyl-carrierprotein- → CO2 + 3-oxohexadecanoyl-acp + ACP  (cytosol_0)
   Genes: ((kb|g.24952.CDS.1870 or kb|g.24952.CDS.2208) and (kb|g.24952.CDS.5006)) or ((kb|g.24952.CDS.1313))

16. (3R)-3-Hydroxypalmitoyl-[acyl-carrier-protein]:NADP+ oxidoreductase (rxn05336_c0), EC 1.1.1.100, 2.3.1.85, 2.3.1.86
   NADP + R-3-hydroxypalmitoyl-acyl-carrierprotein- ⇌ NADPH + 3-oxohexadecanoyl-acp  (cytosol_0)
   Genes: kb|g.24952.CDS.66 or kb|g.24952.CDS.118 or kb|g.24952.CDS.610 or kb|g.24952.CDS.3971 or kb|g.24952.CDS.3573

17. Octanoyl acyl carrier protein malonyl acyl carrier protein C acyltransferase decarboxylating (rxn05343_c0), EC 2.3.1.179, 2.3.1.180, 2.3.1.41
   Octanoyl-ACP + Malonyl-acyl-carrierprotein- → CO2 + 3-oxodecanoyl-acp + ACP  (cytosol_0)
   Genes: ((kb|g.24952.CDS.2208 or kb|g.24952.CDS.1870) and (kb|g.24952.CDS.5006)) or ((kb|g.24952.CDS.1313))

18. (3R)-3-Hydroxydecanoyl-[acyl-carrier-protein]:NADP+ oxidoreductase (rxn05338_c0), EC 1.1.1.100, 2.3.1.85, 2.3.1.86
   NADP + (R)-3-Hydroxydecanoyl-[acyl-carrier protein] ⇌ NADPH + H+ + 3-oxodecanoyl-acp  (cytosol_0)
   Genes: kb|g.24952.CDS.3573 or kb|g.24952.CDS.3971 or kb|g.24952.CDS.610 or kb|g.24952.CDS.118 or kb|g.24952.CDS.66

19. Decanoyl acyl carrier protein malonyl CoA C acyltransferasedecarboxylating oxoacyl and enoyl reducing (rxn05327_c0), EC 1.3.1.9, 2.3.1.86
   NADH + 2 H+ + (2E)-Decenoyl-[acp] → NAD + Decanoyl-ACP  (cytosol_0)
   Genes: kb|g.24952.CDS.4533

20. Butyryl acyl carrier protein malonyl CoA C acyltransferasedecarboxylating oxoacyl and enoyl reducing (rxn05322_c0), EC 1.3.1.9, 2.3.1.86
   NADH + 2 H+ + But-2-enoyl-[acyl-carrier protein] → NAD + Butyryl-ACP  (cytosol_0)
   Genes: kb|g.24952.CDS.4533

21. rxn07579 (rxn07579_c0), EC 1.3.1.-, 1.3.1.9
   NADH + H+ + (2E)-Octadecenoyl-[acp] ⇌ NAD + Stearoyl-[acyl-carrier protein]  (cytosol_0)
   Genes: kb|g.24952.CDS.4533

22. Octanoyl acyl carrier protein malonyl CoA C acyltransferasedecarboxylating oxoacyl and enoyl reducing (rxn05325_c0), EC 1.3.1.9, 2.3.1.86
   NADH + H+ + (2E)-Octenoyl-[acp] → NAD + Octanoyl-ACP  (cytosol_0)
   Genes: kb|g.24952.CDS.4533

23. Palmitate:CoA ligase (AMP-forming) (rxn00947_c0), EC 6.2.1.3
   ATP + CoA + Palmitate → PPi + AMP + H+ + Palmitoyl-CoA  (cytosol_0)
   Genes: kb|g.24952.CDS.80 or kb|g.24952.CDS.2435 or kb|g.24952.CDS.209 or kb|g.24952.CDS.946 or kb|g.24952.CDS.2227 or kb|g.24952.CDS.102 or kb|g.24952.CDS.3457 or kb|g.24952.CDS.3840 or kb|g.24952.CDS.2961 or kb|g.24952.CDS.2587 or kb|g.24952.CDS.4239 or kb|g.24952.CDS.1030 or kb|g.24952.CDS.475 or kb|g.24952.CDS.2567 or kb|g.24952.CDS.880 or kb|g.24952.CDS.3724 or kb|g.24952.CDS.1642 or kb|g.24952.CDS.710 or kb|g.24952.CDS.5267

24. Acetyl-CoA:carbon-dioxide ligase (ADP-forming) (rxn00533_c0), EC 6.4.1.2
   ATP + Acetyl-CoA + H2CO3 ⇌ ADP + Phosphate + H+ + Malonyl-CoA  (cytosol_0)
   Genes: kb|g.24952.CDS.394

25. Hexadecanoyl acyl carrier protein malonyl CoA C acyltransferasedecarboxylating oxoacyl and enoyl reducing (rxn05328_c0), EC 1.3.1.9, 2.3.1.86
   NADH + H+ + (2E)-Hexadecenoyl-[acp] → NAD + hexadecanoyl-acp  (cytosol_0)
   Genes: kb|g.24952.CDS.4533

26. Tetradecanoyl acyl carrier protein malonyl CoA C acyltransferasedecarboxylating oxoacyl and enoyl reducing (rxn05323_c0), EC 1.3.1.9, 2.3.1.86
   NADH + 2 H+ + (2E)-Tetradecenoyl-[acp] → NAD + Myristoyl-ACP  (cytosol_0)
   Genes: kb|g.24952.CDS.4533

27. Hexanoyl acyl carrier protein malonyl CoA C acyltransferasedecarboxylating oxoacyl and enoyl reducing (rxn05326_c0), EC 1.3.1.9, 2.3.1.86
   NADH + H+ + (2E)-Hexenoyl-[acp] → NAD + Hexanoyl-ACP  (cytosol_0)
   Genes: kb|g.24952.CDS.4533

Genes: kb|g.24952.CDS.2208, kb|g.24952.CDS.1870, kb|g.24952.CDS.5006, kb|g.24952.CDS.1313, kb|g.24952.CDS.4533, kb|g.24952.CDS.4188, kb|g.24952.CDS.2355, kb|g.24952.CDS.2731, kb|g.24952.CDS.2830, kb|g.24952.CDS.5070, kb|g.24952.CDS.786, kb|g.24952.CDS.2232, kb|g.24952.CDS.66, kb|g.24952.CDS.118, kb|g.24952.CDS.610, kb|g.24952.CDS.3971, kb|g.24952.CDS.3573, kb|g.24952.CDS.80, kb|g.24952.CDS.2435, kb|g.24952.CDS.209, kb|g.24952.CDS.946, kb|g.24952.CDS.2227, kb|g.24952.CDS.102, kb|g.24952.CDS.3457, kb|g.24952.CDS.3840, kb|g.24952.CDS.2961, kb|g.24952.CDS.2587, kb|g.24952.CDS.4239, kb|g.24952.CDS.1030, kb|g.24952.CDS.475, kb|g.24952.CDS.2567, kb|g.24952.CDS.880, kb|g.24952.CDS.3724, kb|g.24952.CDS.1642, kb|g.24952.CDS.710, kb|g.24952.CDS.5267, kb|g.24952.CDS.394